Citric Acid Cycle in Clostridium botulinum A str ATCC 3502
Subsystem of EMBL GEMs Clostridium botulinum A str ATCC 3502, a genome-scale metabolic model of Clostridium botulinum A str ATCC 3502. It holds 7 reactions and 6 genes.
The model file names no subsystems; reactions are grouped by the subsystem or pathway that their identifiers have in BiGG, VMH, KEGG or MetaCyc, so a group may be only a fragment of its pathway.

reaction | equation | compartment | EC | gene rule | PMID
Oxoglutarate dehydrogenase (dihydrolipoamide S-succinyltransferase) | Coenzyme A + S Succinyldihydrolipoamide → Succinyl-CoA + Dihydrolipoamide | cytosol | 2.3.1.61 | YP_001254135.1 | -
Fumarase | Fumarate + H2O ⇌ L-Malate | cytosol | 4.2.1.2 | YP_001255922.1 and YP_001255923.1 | -
Malate dehydrogenase | L-Malate + Nicotinamide adenine dinucleotide ⇌ H+ + Nicotinamide adenine dinucleotide - reduced + Oxaloacetate | cytosol | 1.1.1.37 | YP_001254029.1 | -
Citrate synthase | Acetyl-CoA + H2O + Oxaloacetate → Citrate + Coenzyme A + H+ | cytosol | 2.3.3.3 | YP_001252961.1 | -
Aconitase | Citrate ⇌ Isocitrate | cytosol | 4.2.1.3 | YP_001252962.1 | -
Aconitase (half-reaction B, Isocitrate hydro-lyase) | Cis-Aconitate + H2O ⇌ Isocitrate | cytosol | 4.2.1.3 | YP_001252962.1 | -
Aconitase (half-reaction A, Citrate hydro-lyase) | Citrate ⇌ Cis-Aconitate + H2O | cytosol | 4.2.1.3 | YP_001252962.1 | -

Genes: YP_001252962.1, YP_001254135.1, YP_001252961.1, YP_001255922.1, YP_001255923.1, YP_001254029.1